sulfolactate degradation III in an organism or community that the file does not name
Subsystem of filtered-Reactions.tbl (DriesClose/Validation-PaRMMoSaHN), a genome-scale metabolic model of an organism or community that the file does not name. It holds 7 reactions and 3 genes.

1. L-Aspartate:2-oxoglutarate aminotransferase (rxn00260_c0), EC 2.6.1.1
   2-Oxoglutarate + L-Aspartate <=> L-Glutamate + Oxaloacetate  (cytosol)
   Genes: KDHFCO_00365 or KDHFCO_00920 or KDHFCO_10455
   KEGG R00355; MetaNetX MNXR96079

2. L-Phenylalanine:2-oxoglutarate aminotransferase (rxn00493_c0), EC 2.6.1.1, 2.6.1.57, 2.6.1.27
   2-Oxoglutarate + L-Phenylalanine <=> L-Glutamate + Phenylpyruvate  (cytosol)
   Genes: KDHFCO_00365 or KDHFCO_00920 or KDHFCO_10455
   MetaNetX MNXR102631

3. L-Tyrosine:2-oxoglutarate aminotransferase (rxn00527_c0), EC 2.6.1.1
   2-Oxoglutarate + L-Tyrosine <=> L-Glutamate + p-hydroxyphenylpyruvate  (cytosol)
   Genes: KDHFCO_00365 or KDHFCO_00920 or KDHFCO_10455
   KEGG R00734; MetaNetX MNXR105000

4. L-Cysteine:2-oxoglutarate aminotransferase (rxn00647_c0), EC 2.6.1.1
   2-Oxoglutarate + L-Cysteine <=> L-Glutamate + Mercaptopyruvate  (cytosol)
   Genes: KDHFCO_00365 or KDHFCO_00920 or KDHFCO_10455
   KEGG R00895, R00896; MetaNetX MNXR96990

5. L-Cysteate:2-oxoglutarate aminotransferase (rxn01757_c0), EC 2.6.1.1
   2-Oxoglutarate + L-Cysteate <=> L-Glutamate + 3-Sulfopyruvate  (cytosol)
   Genes: KDHFCO_00365 or KDHFCO_00920 or KDHFCO_10455
   KEGG R02433; MetaNetX MNXR95161

6. 3-Sulfino-L-alanine:2-oxoglutarate aminotransferase (rxn01906_c0), EC 2.6.1.1
   2-Oxoglutarate + 3-Sulfinoalanine <=> L-Glutamate + 3-Sulfinopyruvate  (cytosol)
   Genes: KDHFCO_00365 or KDHFCO_00920 or KDHFCO_10455
   KEGG R02619; MetaNetX MNXR107620

7. L-erythro-4-Hydroxyglutamate:2-oxoglutarate aminotransferase (rxn15507_c0), EC 2.6.1.1
   2-Oxoglutarate + (2S,4R)-2-amino-4-hydroxypentanedioate <=> L-Glutamate + (2R)-2-hydroxy-4-oxopentanedioate  (cytosol)
   Genes: KDHFCO_00365 or KDHFCO_00920 or KDHFCO_10455

Genes: KDHFCO_00365, KDHFCO_00920, KDHFCO_10455